A KEGG organism pathway
Organism: Acetobacter pasteurianus IFO 3283-26 (Prokaryotes > Bacteria > Alphaproteobacteria > Acetobacter)
Derived from the reference map by orthology, which does not show that the pathway is active here.
Only part of this genome's gene assignments is listed here.

Reactions:
* 3-Oxopropanoate => Acetyl-CoA. 3-Oxopropanoate + CoA + NAD+ <=> Acetyl-CoA + CO2 + NADH + H+ (R00705, EC 1.2.1.18, 1.2.1.27). Catalysed by malonate-semialdehyde dehydrogenase (acetylating) / methylmalonate-semialdehyde dehydrogenase: APA26_13920.
* 3-Oxopropanoate => Acetyl-CoA. 3-Oxopropanoate + CoA + NADP+ <=> Acetyl-CoA + CO2 + NADPH + H+ (R00706, EC 1.2.1.18). Catalysed by malonate-semialdehyde dehydrogenase (acetylating) / methylmalonate-semialdehyde dehydrogenase: APA26_13920.
* Oxaloacetate + Propanoyl-CoA <=> 2-Methylcitrate. 2-Methylcitrate + CoA <=> Propanoyl-CoA + Oxaloacetate + H2O (R00931, EC 2.3.3.5). Catalysed by 2-methylcitrate synthase: APA26_03600.
* 2-Methylcitrate => (Z)-But-2-ene-1,2,3-tricarboxylate. 2-Methylcitrate <=> (Z)-But-2-ene-1,2,3-tricarboxylate + H2O (R04424, EC 4.2.1.79). Catalysed by 2-methylcitrate dehydratase: APA26_03590.
* (2S,3R)-3-Hydroxybutane-1,2,3-tricarboxylate <=> Succinate. (2S,3R)-3-Hydroxybutane-1,2,3-tricarboxylate <=> Pyruvate + Succinate (R00409, EC 4.1.3.30). Catalysed by methylisocitrate lyase: APA26_03610.
* Propanoyl-CoA <=> Propionyladenylate. Propionyladenylate + CoA <=> AMP + Propanoyl-CoA (R00926, EC 6.2.1.1, 6.2.1.17). Catalysed by acetyl-CoA synthetase: APA26_03620, APA26_07080; propionyl-CoA synthetase: APA26_41600.
* Propionyladenylate <=> Propanoate. ATP + Propanoate <=> Diphosphate + Propionyladenylate (R01354, EC 6.2.1.1, 6.2.1.17). Catalysed by acetyl-CoA synthetase: APA26_03620, APA26_07080; propionyl-CoA synthetase: APA26_41600.
* Propanoyl phosphate <=> Propanoyl-CoA. Propanoyl-CoA + Orthophosphate <=> Propanoyl phosphate + CoA (R00921, EC 2.3.1.8). Catalysed by phosphate acetyltransferase: APA26_14710.
* Enzyme N6-(dihydrolipoyl)lysine => Enzyme N6-(lipoyl)lysine. Enzyme N6-(dihydrolipoyl)lysine + NAD+ <=> Enzyme N6-(lipoyl)lysine + NADH + H+ (R07618, EC 1.8.1.4). Catalysed by dihydrolipoyl dehydrogenase: APA26_07680, APA26_12150.
* Propanoate <=> Propanoyl-CoA. Acetyl-CoA + Propanoate <=> Acetate + Propanoyl-CoA (R00928, EC 2.8.3.1). Catalysed by propionate CoA-transferase: APA26_05650.
* Propanoate <=> Propanoyl phosphate. ATP + Propanoate <=> ADP + Propanoyl phosphate (R01353, EC 2.7.2.1). Catalysed by acetate kinase: APA26_14700.
* 3-Oxopropanoate <=> beta-Alanine. L-Alanine + 3-Oxopropanoate <=> Pyruvate + beta-Alanine (R00907, EC 2.6.1.18). Catalysed by beta-alanine--pyruvate transaminase: APA26_21580.
* beta-Alanine <=> 3-Oxopropanoate. beta-Alanine + 2-Oxoglutarate <=> 3-Oxopropanoate + L-Glutamate (R00908, EC 2.6.1.19). Catalysed by 4-aminobutyrate aminotransferase / (S)-3-amino-2-methylpropionate transaminase / 5-aminovalerate transaminase: APA26_25330.
* Acetyl-CoA => Malonyl-CoA. ATP + Acetyl-CoA + HCO3- <=> ADP + Orthophosphate + Malonyl-CoA (R00742, EC 6.4.1.2). Catalysed by acetyl-CoA carboxylase, biotin carboxylase subunit: APA26_20730, APA26_25210; acetyl-CoA carboxylase carboxyl transferase subunit alpha: APA26_07900; acetyl-CoA carboxylase carboxyl transferase subunit beta: APA26_26080.
* (S)-Methylmalonate semialdehyde => Propanoyl-CoA. (S)-Methylmalonate semialdehyde + CoA + NAD+ <=> Propanoyl-CoA + CO2 + NADH + H+ (R00935, EC 1.2.1.27). Catalysed by malonate-semialdehyde dehydrogenase (acetylating) / methylmalonate-semialdehyde dehydrogenase: APA26_13920.
* (S)-Lactate <=> Lactoyl-CoA. Lactoyl-CoA + Propanoate <=> (S)-Lactate + Propanoyl-CoA (R01449, EC 2.8.3.1). Catalysed by propionate CoA-transferase: APA26_05650.

Name of this pathway: Propanoate metabolism - Acetobacter pasteurianus IFO 3283-26
KEGG pathway apx00640
Class: Metabolism > Carbohydrate metabolism

Modules complete in this genome:
* Methylcitrate cycle (M00982)
